# Cardiolipin Biosynthesis CL(a-13:0/i-21:0/a-15:0/i-24:0)[rac] (SMP0481572)

Organism: Homo sapiens
Category: Metabolite Pathway / Metabolic

## Description
Cardiolipin (CL) is an important component of the inner mitochondrial membrane where it constitutes about 20% of the total lipid composition. It is essential for the optimal function of numerous enzymes that are involved in mitochondrial energy metabolism (Wikipedia). Cardiolipin biosynthesis occurs mainly in the mitochondria, but there also exists an alternative synthesis route for CDP-diacylglycerol that takes place in the endoplasmic reticulum. This second route may supplement this pathway. All membrane-localized enzymes are coloured dark green in the image. First, dihydroxyacetone phosphate (or glycerone phosphate) from glycolysis is used by the cytosolic enzyme glycerol-3-phosphate dehydrogenase [NAD(+)] to synthesize sn-glycerol 3-phosphate. Second, the mitochondrial outer membrane enzyme glycerol-3-phosphate acyltransferase esterifies an acyl-group to the sn-1 position of sn-glycerol 3-phosphate to form 1-acyl-sn-glycerol 3-phosphate (lysophosphatidic acid or LPA). Third, the enzyme 1-acyl-sn-glycerol-3-phosphate acyltransferase converts LPA into phosphatidic acid (PA or 1,2-diacyl-sn-glycerol 3-phosphate) by esterifying an acyl-group to the sn-2 position of the glycerol backbone. PA is then transferred to the inner mitochondrial membrane to continue cardiolipin synthesis. Fourth, magnesium-dependent phosphatidate cytidylyltransferase catalyzes the conversion of PA into CDP-diacylglycerol. Fifth, CDP-diacylglycerol--glycerol-3-phosphate 3-phosphatidyltransferase synthesizes phosphatidylglycerophosphate (PGP). Sixth, phosphatidylglycerophosphatase and protein-tyrosine phosphatase dephosphorylates PGP to form phosphatidylglycerol (PG). Last, cardiolipin synthase catalyzes the synthesis of cardiolipin by transferring a phosphatidyl group from a second CDP-diacylglycerol to PG. It requires a divalent metal cation cofactor.

## Reactions among these elements
1. Dihydroxyacetone phosphate + NADH => Glycerol 3-phosphate + NAD; enzyme: Glycerol-3-phosphate dehydrogenase [NAD(+)], cytoplasmic (GPD1)
2. Anteisotridecanoyl-CoA + Glycerol 3-phosphate => Coenzyme A + LysoPA(a-13:0/0:0); enzyme: Glycerol-3-phosphate acyltransferase (GPAM)
3. LysoPA(a-13:0/0:0) + Isoheneicosanoyl-CoA => PA(a-13:0/i-21:0) + Coenzyme A; enzyme: 1-Acyl-sn-glycerol-3-phosphate acyltransferase epsilon (AGPAT5)
4. Cytidine triphosphate + PA(a-13:0/i-21:0) => Pyrophosphate + CDP-DG(a-13:0/i-21:0); enzyme: Phosphatidate cytidylyltransferase 2 (CDS2)
5. CDP-DG(a-13:0/i-21:0) + Glycerol 3-phosphate => PGP(a-13:0/i-21:0) + Cytidine monophosphate; enzyme: CDP-diacylglycerol--glycerol-3-phosphate 3-phosphatidyltransferase, mitochondrial (PGS1)

## Proteins
Glycerol-3-phosphate dehydrogenase [NAD(+)], cytoplasmic (GPD1, P21695); 1-Acyl-sn-glycerol-3-phosphate acyltransferase epsilon (AGPAT5, Q9NUQ2); Phosphatidate cytidylyltransferase 2 (CDS2, O95674); CDP-diacylglycerol--glycerol-3-phosphate 3-phosphatidyltransferase, mitochondrial (PGS1, Q32NB8); Phosphatidylglycerophosphatase and protein-tyrosine phosphatase 1 (PTPMT1, Q8WUK0); Cardiolipin synthase (CRLS1, Q9UJA2); Glycerol-3-phosphate acyltransferase

## Genes in the diagram
GPAM

## Metabolites
Anteisotridecanoyl-CoA; CDP-DG(a-13:0/i-21:0); CDP-DG(a-15:0/i-24:0); Coenzyme A; Cytidine monophosphate; Cytidine triphosphate; Dihydroxyacetone phosphate; Glycerol 3-phosphate; Hydrogen Ion; Isoheneicosanoyl-CoA; LysoPA(a-13:0/0:0); NAD; NADH; PA(a-13:0/i-21:0); PG(16:0/16:0); PGP(a-13:0/i-21:0); Phosphate; Pyrophosphate; Water

## References
PMID 16678169, PMID 21173190, PMID 22409430, PMID 18238778, PMID 24549054, PMID 7772607, PMID 14702039, PMID 17974005